Thiamine metabolism in Enterococcus faecalis DS5
Subsystem of AGORA2 Enterococcus faecalis DS5, a genome-scale metabolic model of Enterococcus faecalis DS5, version 2.01. It holds 11 reactions and 20 genes.

- Adenylyl-[ThiS protein] + S-sulfanylcysteine-[IscS protein] + Nicotinamide adenine dinucleotide phosphate - reduced <-> AMP + HS-[IscS protein] + Nicotinamide adenine dinucleotide phosphate + Thiocarboxy-[ThiS protein] in the cytosol. tRNA uracil 4-sulfurtransferase, encoded by 565643.5.1701_15.peg.
- ATP + L-cysteine + 1-deoxy-D-xylulose 5-phosphate + L-tyrosine -> 4-Hydroxy-benzyl alcohol + 4-Methyl-5-(2-phosphoethyl)-thiazole + L-alanine + AMP + Carbon dioxide + Water + proton + Diphosphate in the cytosol. thiazole phosphate synthesis, encoded by unknown genes and (EFEG_RS07055 or WP_002356959.1 or EFEG_RS13475 or WP_002364432.1 or WP_002356958.1) and unknown gene. MetaNetX MNXR69971.
- 2-Methyl-4-amino-5-hydroxymethylpyrimidine diphosphate + 4-Methyl-5-(2-phosphoethyl)-thiazole + proton -> Diphosphate + Thiamin monophosphate in the cytosol. thiamine-phosphate diphosphorylase (EC 2.5.1.3), encoded by EFEG_RS14445. MetaNetX MNXR55960.
- ATP + Thiamin monophosphate -> ADP + Thiamine diphosphate in the cytosol. thiamine-phosphate kinase (EC 2.7.4.16), encoded by EFEG_RS10600 or WP_002364717.1.
- 2-Methyl-4-amino-5-hydroxymethylpyrimidine diphosphate + 4-Methyl-5-[2-(phosphonooxy)ethyl]-1,3-thiazole-2-carboxylate + 2 proton <-> Carbon dioxide + Diphosphate + Thiamin monophosphate in the cytosol. Thiamine-phosphate diphosphorylase, encoded by 565643.5.1541_5.peg.
- ATP + Thiamin -> AMP + proton + Thiamine diphosphate in the cytosol. Thiamin Pyrophosphokinase (Ec 2.7.6.2), encoded by EFEG_RS16345. KEGG R00619; MetaNetX MNXR104886.
- ATP + Thiamin -> ADP + proton + Thiamin monophosphate in the cytosol. thiamine kinase (EC 2.7.1.89), encoded by WP_002364410.1.
- Water + Thiamin -> 4-Amino-5-hydroxymethyl-2-methylpyrimidine + 4-Methyl-5-(2-hydroxyethyl)-thiazole + proton in the cytosol. thiaminase (EC 3.5.99.2), encoded by EFEG_RS14400 or (EFEG_RS12660 or WP_002355352.1 or EFEG_RS12500). MetaNetX MNXR5106.
- 4-Amino-5-hydroxymethyl-2-methylpyrimidine + ATP -> 4-Amino-2-methyl-5-phosphomethylpyrimidine + ADP + proton in the cytosol. hydroxymethylpyrimidine kinase (ATP) (EC 2.7.1.49), encoded by EFEG_RS14440. MetaNetX MNXR2985.
- 4-Amino-2-methyl-5-phosphomethylpyrimidine + ATP -> 2-Methyl-4-amino-5-hydroxymethylpyrimidine diphosphate + ADP in the cytosol. phosphomethylpyrimidine kinase (EC 2.7.4.7), encoded by 565643.5.1540_18.peg. MetaNetX MNXR69768.
- 4-Methyl-5-(2-hydroxyethyl)-thiazole + ATP -> 4-Methyl-5-(2-phosphoethyl)-thiazole + ADP + proton in the cytosol. hydroxyethylthiazole kinase (EC 2.7.1.50), encoded by EFEG_RS14450 or WP_002365073.1. MetaNetX MNXR2946.

Genes: EFEG_RS14450, WP_002365073.1, EFEG_RS14440, 565643.5.1540_18.peg, 565643.5.1701_15.peg, EFEG_RS07055, WP_002356959.1, EFEG_RS13475, WP_002364432.1, WP_002356958.1, EFEG_RS16345, WP_002364410.1, EFEG_RS14400, EFEG_RS12660, WP_002355352.1, EFEG_RS12500, EFEG_RS10600, WP_002364717.1, EFEG_RS14445, 565643.5.1541_5.peg